adenosine ribonucleotides de novo biosynthesis in an organism that the file does not name
Subsystem of halo_metacycmodel_50 (Halo-GEM), a genome-scale metabolic model of an organism that the file does not name. It holds 3 reactions and 3 genes.

1. adenylosuccinate synthetase;adenylosuccinate synthase, EC 6.3.4.4
   GTP + IMP + L-aspartate => adenylo-succinate + GDP + 2 H+ + phosphate  (system)
   Genes: g0425

2. adenylosuccinate lyase, EC 4.3.2.2
   adenylo-succinate <=> AMP + fumarate  (system)
   Genes: g3075

3. adenylate kinase;AMP kinase, EC 2.7.4.3
   AMP + ATP <=> 2 ADP  (system)
   Genes: g1134